Path2Models BMID000000142754: Cyanoamino acid metabolism
Organism: Mycobacterium sp. MOTT36Y
10 reactions and 7 genes.
The model assigns no subsystems; reactions are grouped by the KEGG pathway of their KEGG reaction, so a group may be only a fragment of its pathway. Arrows are two-way because the pipeline did not curate directions.

1. 5,10-Methylenetetrahydrofolate:glycine hydroxymethyltransferase (MNXR2619_i), EC 2.1.2.1
   (6R)-5,10-methylenetetrahydrofolate + H2O + glycine <-> L-serine + (6S)-5,6,7,8-tetrahydrofolate  (intracellular)
   Genes: W7S_05480 or W7S_10595

2. (5-Glutamyl)-peptide:amino-acid 5-glutamyltransferase (MNXR41383_i), EC 2.3.2.2
   H2O + gamma-Glutamyl-beta-cyanoalanine <-> H(+) + 3-cyano-L-alaninate + L-glutamate  (intracellular)
   Genes: W7S_03000

3. gamma-Glutamyl-beta-aminopropiononitrile amidohydrolase (MNXR59575_i), EC 2.3.2.2
   H2O + gamma-glutamyl-beta-aminopropiononitrile <-> β-aminopropionitrile + L-glutamate  (intracellular)
   Genes: W7S_03000

4. RXN-5341.c (MNXR22682_i), EC 3.2.1.21
   H2O + linamarin <-> beta-D-glucose + 2-hydroxy-2-methylpropanenitrile  (intracellular)
   Genes: W7S_24590

5. RXN-9674.c (MNXR23958_i), EC 3.2.1.21
   beta-D-glucose + (2R)-2-hydroxy-2-methylbutanenitrile <-> lotaustralin + H2O  (intracellular)
   Genes: W7S_24590

6. RXN-9588.c (MNXR12066_i), EC 3.2.1.-, 3.2.1.21
   H2O + dhurrin <-> beta-D-glucose + (S)-4-hydroxymandelonitrile  (intracellular)
   Genes: W7S_24590

7. amygdalin beta-glucosidase (MNXR8496_i), EC 3.2.1.117, 3.2.1.21
   H2O + (R)-amygdalin <-> (R)-prunasin + D-glucopyranose  (intracellular)
   Genes: W7S_24590

8. (R)-Prunasin beta-D-glucohydrolase (MNXR8497_i), EC 3.2.1.118, 3.2.1.21
   H2O + (R)-prunasin <-> mandelonitrile + D-glucopyranose  (intracellular)
   Genes: W7S_24590

9. L-Asparagine amidohydrolase (MNXR842_i), EC 3.5.1.1, 3.5.1.38, 3.5.5.4
   NH4(+) + L-aspartate(1-) <-> L-asparagine zwitterion + H2O  (intracellular)
   Genes: W7S_15260 or W7S_10645 or W7S_14020

10. L-aspartate:ammonia ligase (AMP-forming) (MNXR844_i), EC 6.3.1.1, 6.3.5.4
   H(+) + diphosphate(3-) + AMP + L-asparagine zwitterion <-> NH4(+) + ATP + L-aspartate(1-)  (intracellular)
   Genes: W7S_10645 or W7S_14020 or W7S_15260